One subsystem of AGORA2 Bacillus subtilis subsp subtilis str NCIB 3610, a genome-scale metabolic model of Bacillus subtilis subsp subtilis str NCIB 3610, version 2.01: 180 reactions and 27 genes (part 1 of 2).

1. 14-methyl-hexa-decanoyl-ACP[acyl-carrier-protein] transferase, EC 2.3.1.180
   14-methyl-hexa-decanoyl-ACP + CoA <=> acyl carrier protein + fa12coa,Anteiso-C17:0 CoA Anteisoheptadecanoyl-CoA  (cytosol)
   Genes: BS3610_RS10170 or BS3610_RS09550 or BS3610_RS10180

2. 2-methylbutanoyl-CoA[acyl-carrier-protein] transferase, EC 2.3.1.180
   2-methylbutanoyl-CoA(4-) + acyl carrier protein <=> 2-methylbutanoyl-ACP,2-methylbutyryl-ACP + CoA  (cytosol)
   Genes: BS3610_RS10170 or BS3610_RS10180 or BS3610_RS09550

3. 12-methyl-tetra-decanoyl-ACP[acyl-carrier-protein] transferase, EC 2.3.1.180
   12-methyl-tetra-decanoyl-ACP + CoA <=> acyl carrier protein + fa4coa,Anteiso-C15:0 CoA Anteisopentadecanoyl-CoA  (cytosol)
   Genes: BS3610_RS10180 or BS3610_RS09550 or BS3610_RS10170

4. 2-methylpropionyl-CoA[acyl-carrier-protein] transferase, EC 2.3.1.180
   acyl carrier protein + isobutyryl-CoA(4-) <=> 2-methylpropionyl-ACP,isobutyryl-ACP + CoA  (cytosol)
   Genes: BS3610_RS10170 or BS3610_RS10180 or BS3610_RS09550

5. 14-methyl-pentadecanoyl-ACP[acyl-carrier-protein] transferase, EC 2.3.1.180
   14-methyl-pentadecanoyl-ACP + CoA <=> acyl carrier protein + fa6coa,Iso-C16:0 CoA Isohexadecanoyl-CoA  (cytosol)
   Genes: BS3610_RS10180 or BS3610_RS09550 or BS3610_RS10170

6. 15-methyl-hexa-decanoyl-ACP[acyl-carrier-protein] transferase, EC 2.3.1.180
   15-methyl-hexa-decanoyl-ACP + CoA <=> acyl carrier protein + fa11coa, Iso-C17:0 CoA Isoheptadecanoyl-CoA  (cytosol)
   Genes: BS3610_RS10170 or BS3610_RS09550 or BS3610_RS10180

7. 13-methyl-tetra-decanoyl-ACP[acyl-carrier-protein] transferase, EC 2.3.1.180
   13-methyl-tetra-decanoyl-ACP + CoA <=> acyl carrier protein + fa3coa,Iso-C15:0 CoA Isopentadecanoyl-CoA  (cytosol)
   Genes: BS3610_RS10170 or BS3610_RS09550 or BS3610_RS10180

8. 12-methyl-tridecanoyl-ACP[acyl-carrier-protein] transferase, EC 2.3.1.180
   12-methyl-tridecanoyl-ACP + CoA <=> acyl carrier protein + fa1coa,Iso-C14:0 CoA Isotetradecanoyl-CoA  (cytosol)
   Genes: BS3610_RS10180 or BS3610_RS09550 or BS3610_RS10170

9. 3-methylbutanoyl-CoA[acyl-carrier-protein] transferase, EC 2.3.1.180
   acyl carrier protein + Isovaleryl-CoA <=> 3-methylbutanoyl-ACP,isovaleryl-ACP + CoA  (cytosol)
   Genes: BS3610_RS10180 or BS3610_RS09550 or BS3610_RS10170

10. hexadecanoyl-ACP[acyl-carrier-protein] transferase, EC 2.3.1.180
   CoA + Palmitoyl-ACP (n-C16:0ACP) <=> acyl carrier protein + Palmitoyl-CoA (n-C16:0CoA)  (cytosol)
   Genes: BS3610_RS10170 or BS3610_RS10180 or BS3610_RS09550

11. stearyl-ACP[acyl-carrier-protein] transferase, EC 2.3.1.180
   CoA + Octadecanoyl-ACP (n-C18:0ACP) <=> acyl carrier protein + Stearoyl-CoA (n-C18:0CoA)  (cytosol)
   Genes: BS3610_RS09550 or BS3610_RS10180 or BS3610_RS10170

12. tetradecanoyl-ACP[acyl-carrier-protein] transferase, EC 2.3.1.180
   CoA + Myristoyl-ACP (n-C14:0ACP) <=> acyl carrier protein + Tetradecanoyl-CoA (n-C14:0CoA)  (cytosol)
   Genes: BS3610_RS10180 or BS3610_RS09550 or BS3610_RS10170

13. myristoyl-1-acylglycerol-3-phosphate O-acyltransferase, EC 2.3.1.51
   1-tetradecanoyl-sn-glycerol 3-phosphate + Tetradecanoyl-CoA (n-C14:0CoA) => CoA + 1,2-ditetradecanoyl-sn-glycerol 3-phosphate  (cytosol)
   Genes: BS3610_RS06125

14. CDP-diacylglycerol synthetase (n-C14:0), EC 2.7.7.41
   CTP + H+ + 1,2-ditetradecanoyl-sn-glycerol 3-phosphate => CDP-1,2-ditetradecanoylglycerol + Diphosphate  (cytosol)
   Genes: BS3610_RS09885

15. Phosphatidylglycerol synthase (n-C14:0), EC 2.7.8.5
   CDP-1,2-ditetradecanoylglycerol + Glycerol 3-phosphate => CMP + H+ + Phosphatidylglycerophosphate (ditetradecanoyl, n-C14:0)  (cytosol)
   Genes: BS3610_RS10065

16. Phosphatidylserine syntase (n-C14:0), EC 2.7.8.8
   CDP-1,2-ditetradecanoylglycerol + L-serine => CMP + H+ + phosphatidylserine (ditetradecanoyl, n-C14:0)  (cytosol)
   Genes: BS3610_RS02110

17. Phosphatidylserine decarboxylase (n-C14:0), EC 4.1.1.65
   H+ + phosphatidylserine (ditetradecanoyl, n-C14:0) => CO2 + phosphatidylethanolamine (ditetradecanoyl, n-C14:0)  (cytosol)
   Genes: BS3610_RS02120

18. stearoyl-1-acylglycerol-3-phosphate O-acyltransferase, EC 2.3.1.51
   1-octadecanoyl-sn-glycerol 3-phosphate + Stearoyl-CoA (n-C18:0CoA) => CoA + 1,2-dioctadecanoyl-sn-glycerol 3-phosphate  (cytosol)
   Genes: BS3610_RS06125

19. CDP-diacylglycerol synthetase (n-C18:0), EC 2.7.7.41
   CTP + H+ + 1,2-dioctadecanoyl-sn-glycerol 3-phosphate => CDP-1,2-dioctadecanoylglycerol + Diphosphate  (cytosol)
   Genes: BS3610_RS09885

20. Phosphatidylglycerol synthase (n-C18:0), EC 2.7.8.5
   CDP-1,2-dioctadecanoylglycerol + Glycerol 3-phosphate => CMP + H+ + Phosphatidylglycerophosphate (dioctadecanoyl, n-C18:0)  (cytosol)
   Genes: BS3610_RS10065

21. phosphatidylglycerol phosphate phosphatase (n-C18:0), EC 3.1.3.27
   H2O + Phosphatidylglycerophosphate (dioctadecanoyl, n-C18:0) => Phosphatidylglycerol (dioctadecanoyl, n-C18:0) + phosphate  (cytosol)

22. stearoyl-cardiolipin synthase, EC 2.7.8.-
   2 Phosphatidylglycerol (dioctadecanoyl, n-C18:0) <=> cardiolipin (tetraoctadecanoyl, n-C18:0) + Glycerol  (cytosol)
   Genes: BS3610_RS20545 or BS3610_RS20885 or BS3610_RS20860

23. myristoyl-cardiolipin synthase, EC 2.7.8.-
   2 Phosphatidylglycerol (ditetradecanoyl, n-C14:0) <=> cardiolipin (tetratetradecanoyl, n-C14:0) + Glycerol  (cytosol)
   Genes: BS3610_RS20545 or BS3610_RS20860 or BS3610_RS20885

24. palmitoyl-cardiolipin synthase, EC 2.7.8.-
   2 Phosphatidylglycerol (dihexadecanoyl, n-C16:0) <=> cardiolipin (tetrahexadecanoyl, n-C16:0) + Glycerol  (cytosol)
   Genes: BS3610_RS20545 or BS3610_RS20885 or BS3610_RS20860

25. anteisopentadecanoyl-cardiolipin synthase, EC 2.7.8.-
   2 Phosphatidylglycerol (12-methyl-tetradecanoyl, anteiso-C15) <=> cardiolipin (12-methyl-tetradecanoyl, anteiso-C15) + Glycerol  (cytosol)
   Genes: BS3610_RS20885 or BS3610_RS20860 or BS3610_RS20545

26. anteisoheptadecanoyl-cardiolipin synthase, EC 2.7.8.-
   2 Phosphatidylglycerol (14-methyl-hexadecanoyl, anteiso-C17) <=> cardiolipin (14-methyl-hexadecanoyl, anteiso-C17) + Glycerol  (cytosol)
   Genes: BS3610_RS20545 or BS3610_RS20885 or BS3610_RS20860

27. isotetradecanoyl-cardiolipin synthase, EC 2.7.8.-
   2 Phosphatidylglycerol (12-methyltridecanoyl, iso-C14) <=> cardiolipin (12-methyl-tridecanoyl, iso-C14) + Glycerol  (cytosol)
   Genes: BS3610_RS20545 or BS3610_RS20885 or BS3610_RS20860

28. isopentadecanoyl-cardiolipin synthase, EC 2.7.8.-
   2 Phosphatidylglycerol (13-methyltetradecanoyl, iso-C15) <=> cardiolipin (13-methyl-tetradecanoyl, iso-C15) + Glycerol  (cytosol)
   Genes: BS3610_RS20545 or BS3610_RS20860 or BS3610_RS20885

29. isohexadecanoyl-cardiolipin synthase, EC 2.7.8.-
   2 Phosphatidylglycerol (14-methylpentadecanoyl, iso-C16) <=> cardiolipin (14-methyl-pentadecanoyl, iso-C16) + Glycerol  (cytosol)
   Genes: BS3610_RS20545 or BS3610_RS20860 or BS3610_RS20885

30. isoheptadecanoyl-cardiolipin synthase, EC 2.7.8.-
   2 Phosphatidylglycerol (15-methyl-hexadecanoyl, iso-C17) <=> cardiolipin (15-methyl-hexadecanoyl, iso-C17) + Glycerol  (cytosol)
   Genes: BS3610_RS20545 or BS3610_RS20860 or BS3610_RS20885

31. Glycerol Kinase, EC 2.7.1.30
   ATP + Glycerol => ADP + Glycerol 3-phosphate + H+  (cytosol)
   Genes: BS3610_RS05995

32. glycerol-3-phosphate acyltransferase (C12:0), EC 2.3.1.15
   Dodecanoyl-ACP (n-C12:0ACP) + Glycerol 3-phosphate => 1-acyl-sn-glycerol 3-phosphate(2-) + acyl carrier protein  (cytosol)
   Genes: BS3610_RS10700 and BS3610_RS09545

33. 1-tetradecanoyl-sn-glycerol 3-phosphate O-acyltransferase (n-C12:0), EC 2.3.1.51
   1-acyl-sn-glycerol 3-phosphate(2-) + Dodecanoyl-ACP (n-C12:0ACP) => acyl carrier protein + 1,2-didodecanoyl-sn-glycerol 3-phosphate  (cytosol)
   Genes: BS3610_RS06125

34. CDP-diacylglycerol synthetase (n-C12:0), EC 2.7.7.41
   CTP + H+ + 1,2-didodecanoyl-sn-glycerol 3-phosphate => CDP-1,2-didodecanoylglycerol + Diphosphate  (cytosol)
   Genes: BS3610_RS09885

35. Phosphatidylglycerol synthase (n-C12:0), EC 2.7.8.5
   CDP-1,2-didodecanoylglycerol + Glycerol 3-phosphate => CMP + H+ + Phosphatidylglycerophosphate (didodecanoyl, n-C12:0)  (cytosol)
   Genes: BS3610_RS10065

36. Phosphatidylserine syntase (n-C12:0), EC 2.7.8.8
   CDP-1,2-didodecanoylglycerol + L-serine => CMP + H+ + phosphatidylserine (didodecanoyl, n-C12:0)  (cytosol)
   Genes: BS3610_RS02110

37. Phosphatidylserine decarboxylase (n-C12:0), EC 4.1.1.65
   H+ + phosphatidylserine (didodecanoyl, n-C12:0) => CO2 + phosphatidylethanolamine (didodecanoyl, n-C12:0)  (cytosol)
   Genes: BS3610_RS02120

38. Lysophospholipase L1 (2-acylglycerophosphotidate, n-C12:0), EC 3.1.1.5
   1-acyl-sn-glycerol 3-phosphate(2-) + H2O => laurate + Glycerol 3-phosphate + H+  (cytosol)
   Genes: BS3610_RS17265

39. glycerol-3-phosphate acyltransferase (C14:0), EC 2.3.1.15
   Glycerol 3-phosphate + Myristoyl-ACP (n-C14:0ACP) => 1-tetradecanoyl-sn-glycerol 3-phosphate + acyl carrier protein  (cytosol)
   Genes: BS3610_RS10700 and BS3610_RS09545

40. 1-tetradecanoyl-sn-glycerol 3-phosphate O-acyltransferase (n-C14:0), EC 2.3.1.51
   1-tetradecanoyl-sn-glycerol 3-phosphate + Myristoyl-ACP (n-C14:0ACP) => acyl carrier protein + 1,2-ditetradecanoyl-sn-glycerol 3-phosphate  (cytosol)
   Genes: BS3610_RS06125

41. Lysophospholipase L1 (2-acylglycerophosphotidate, n-C14:0), EC 3.1.1.5
   1-tetradecanoyl-sn-glycerol 3-phosphate + H2O => Glycerol 3-phosphate + H+ + tetradecanoate (n-C14:0)  (cytosol)
   Genes: BS3610_RS17265

42. glycerol-3-phosphate acyltransferase (C14:1), EC 2.3.1.15
   Glycerol 3-phosphate + cis-tetradec-7-enoyl-[acyl-carrier protein] (n-C14:1) => 1-tetradec-7-enoyl-sn-glycerol 3-phosphate + acyl carrier protein  (cytosol)
   Genes: BS3610_RS09545 and BS3610_RS10700

43. 1-tetradec-7-enoyl-sn-glycerol 3-phosphate O-acyltransferase (n-C14:1), EC 2.3.1.51
   1-tetradec-7-enoyl-sn-glycerol 3-phosphate + cis-tetradec-7-enoyl-[acyl-carrier protein] (n-C14:1) => acyl carrier protein + 1,2-ditetradec-7-enoyl-sn-glycerol 3-phosphate  (cytosol)
   Genes: BS3610_RS06125

44. CDP-diacylglycerol synthetase (n-C14:1), EC 2.7.7.41
   CTP + H+ + 1,2-ditetradec-7-enoyl-sn-glycerol 3-phosphate => CDP-1,2-ditetradec-7-enoylglycerol + Diphosphate  (cytosol)
   Genes: BS3610_RS09885

45. Phosphatidylglycerol synthase (n-C14:1), EC 2.7.8.5
   CDP-1,2-ditetradec-7-enoylglycerol + Glycerol 3-phosphate => CMP + H+ + Phosphatidylglycerophosphate (ditetradec-7-enoyl, n-C14:1)  (cytosol)
   Genes: BS3610_RS10065

46. Phosphatidylserine syntase (n-C14:1), EC 2.7.8.8
   CDP-1,2-ditetradec-7-enoylglycerol + L-serine => CMP + H+ + phosphatidylserine (ditetradec-7-enoyl, n-C14:1)  (cytosol)
   Genes: BS3610_RS02110

47. Phosphatidylserine decarboxylase (n-C14:1), EC 4.1.1.65
   H+ + phosphatidylserine (ditetradec-7-enoyl, n-C14:1) => CO2 + phosphatidylethanolamine (ditetradec-7-enoyl, n-C14:1)  (cytosol)
   Genes: BS3610_RS02120

48. Lysophospholipase L1 (2-acylglycerophosphotidate, n-C14:1), EC 3.1.1.5
   1-tetradec-7-enoyl-sn-glycerol 3-phosphate + H2O => Glycerol 3-phosphate + H+ + tetradecenoate (n-C14:1)  (cytosol)
   Genes: BS3610_RS17265

49. glycerol-3-phosphate acyltransferase (C16:0), EC 2.3.1.15
   Glycerol 3-phosphate + Palmitoyl-ACP (n-C16:0ACP) => 1-hexadecanoyl-sn-glycerol 3-phosphate + acyl carrier protein  (cytosol)
   Genes: BS3610_RS09545 and BS3610_RS10700

50. palmitoyl-1-acylglycerol-3-phosphate O-acyltransferase, EC 2.3.1.51
   1-hexadecanoyl-sn-glycerol 3-phosphate + Palmitoyl-CoA (n-C16:0CoA) => CoA + 1,2-dihexadecanoyl-sn-glycerol 3-phosphate  (cytosol)
   Genes: BS3610_RS06125

51. CDP-diacylglycerol synthetase (n-C16:0), EC 2.7.7.41
   CTP + H+ + 1,2-dihexadecanoyl-sn-glycerol 3-phosphate => CDP-1,2-dihexadecanoylglycerol + Diphosphate  (cytosol)
   Genes: BS3610_RS09885

52. Phosphatidylglycerol synthase (n-C16:0), EC 2.7.8.5
   CDP-1,2-dihexadecanoylglycerol + Glycerol 3-phosphate => CMP + H+ + Phosphatidylglycerophosphate (dihexadecanoyl, n-C16:0)  (cytosol)
   Genes: BS3610_RS10065

53. Phosphatidylserine syntase (n-C16:0), EC 2.7.8.8
   CDP-1,2-dihexadecanoylglycerol + L-serine => CMP + H+ + phosphatidylserine (dihexadecanoyl, n-C16:0)  (cytosol)
   Genes: BS3610_RS02110

54. Phosphatidylserine decarboxylase (n-C16:0), EC 4.1.1.65
   H+ + phosphatidylserine (dihexadecanoyl, n-C16:0) => CO2 + phosphatidylethanolamine (dihexadecanoyl, n-C16:0)  (cytosol)
   Genes: BS3610_RS02120

55. 1-hexadecanoyl-sn-glycerol 3-phosphate O-acyltransferase (n-C16:0), EC 2.3.1.51
   1-hexadecanoyl-sn-glycerol 3-phosphate + Palmitoyl-ACP (n-C16:0ACP) => acyl carrier protein + 1,2-dihexadecanoyl-sn-glycerol 3-phosphate  (cytosol)
   Genes: BS3610_RS06125

56. Lysophospholipase L1 (2-acylglycerophosphotidate, n-C16:0), EC 3.1.1.5
   1-hexadecanoyl-sn-glycerol 3-phosphate + H2O => Glycerol 3-phosphate + H+ + Hexadecanoate (n-C16:0)  (cytosol)
   Genes: BS3610_RS17265

57. glycerol-3-phosphate acyltransferase (C16:1), EC 2.3.1.15
   Glycerol 3-phosphate + cis-hexadec-9-enoyl-[acyl-carrier protein] (n-C16:1) => 1-hexadec-9-enoyl-sn-glycerol 3-phosphate + acyl carrier protein  (cytosol)
   Genes: BS3610_RS10700 and BS3610_RS09545

58. 1-hexadec-7-enoyl-sn-glycerol 3-phosphate O-acyltransferase (n-C16:1), EC 2.3.1.51
   1-hexadec-9-enoyl-sn-glycerol 3-phosphate + cis-hexadec-9-enoyl-[acyl-carrier protein] (n-C16:1) => acyl carrier protein + 1,2-dihexadec-9-enoyl-sn-glycerol 3-phosphate  (cytosol)
   Genes: BS3610_RS06125

59. CDP-diacylglycerol synthetase (n-C16:1), EC 2.7.7.41
   CTP + H+ + 1,2-dihexadec-9-enoyl-sn-glycerol 3-phosphate => CDP-1,2-dihexadec-9-enoylglycerol + Diphosphate  (cytosol)
   Genes: BS3610_RS09885

60. Phosphatidylglycerol synthase (n-C16:1), EC 2.7.8.5
   CDP-1,2-dihexadec-9-enoylglycerol + Glycerol 3-phosphate => CMP + H+ + Phosphatidylglycerophosphate (dihexadec-9-enoyl, n-C16:1)  (cytosol)
   Genes: BS3610_RS10065

61. Phosphatidylserine syntase (n-C16:1), EC 2.7.8.8
   CDP-1,2-dihexadec-9-enoylglycerol + L-serine => CMP + H+ + phosphatidylserine (dihexadec-9-enoyl, n-C16:1)  (cytosol)
   Genes: BS3610_RS02110

62. Phosphatidylserine decarboxylase (n-C16:1), EC 4.1.1.65
   H+ + phosphatidylserine (dihexadec-9-enoyl, n-C16:1) => CO2 + phosphatidylethanolamine (dihexadec-9enoyl, n-C16:1)  (cytosol)
   Genes: BS3610_RS02120

63. Lysophospholipase L1 (2-acylglycerophosphotidate, n-C16:1), EC 3.1.1.5
   1-hexadec-9-enoyl-sn-glycerol 3-phosphate + H2O => Glycerol 3-phosphate + H+ + Hexadecenoate (n-C16:1)  (cytosol)
   Genes: BS3610_RS17265

64. glycerol-3-phosphate acyltransferase (C18:0), EC 2.3.1.15
   Glycerol 3-phosphate + Octadecanoyl-ACP (n-C18:0ACP) => 1-octadecanoyl-sn-glycerol 3-phosphate + acyl carrier protein  (cytosol)
   Genes: BS3610_RS10700 and BS3610_RS09545

65. 1-octadecanoyl-sn-glycerol 3-phosphate O-acyltransferase (n-C18:0), EC 2.3.1.51
   1-octadecanoyl-sn-glycerol 3-phosphate + Octadecanoyl-ACP (n-C18:0ACP) => acyl carrier protein + 1,2-dioctadecanoyl-sn-glycerol 3-phosphate  (cytosol)
   Genes: BS3610_RS06125

66. Lysophospholipase L1 (2-acylglycerophosphotidate, n-C18:0), EC 3.1.1.5
   1-octadecanoyl-sn-glycerol 3-phosphate + H2O => Glycerol 3-phosphate + H+ + octadecanoate (n-C18:0)  (cytosol)
   Genes: BS3610_RS17265

67. glycerol-3-phosphate acyltransferase (C18:1), EC 2.3.1.15
   Glycerol 3-phosphate + cis-octadec-11-enoyl-[acyl-carrier protein] (n-C18:1) => 1-octadec-11-enoyl-sn-glycerol 3-phosphate + acyl carrier protein  (cytosol)
   Genes: BS3610_RS09545 and BS3610_RS10700

68. 1-octadec-7-enoyl-sn-glycerol 3-phosphate O-acyltransferase (n-C18:1), EC 2.3.1.51
   1-octadec-11-enoyl-sn-glycerol 3-phosphate + cis-octadec-11-enoyl-[acyl-carrier protein] (n-C18:1) => acyl carrier protein + 1,2-dioctadec-11-enoyl-sn-glycerol 3-phosphate  (cytosol)
   Genes: BS3610_RS06125

69. CDP-diacylglycerol synthetase (n-C18:1), EC 2.7.7.41
   CTP + H+ + 1,2-dioctadec-11-enoyl-sn-glycerol 3-phosphate => CDP-1,2-dioctadec-11-enoylglycerol + Diphosphate  (cytosol)
   Genes: BS3610_RS09885

70. Phosphatidylglycerol synthase (n-C18:1), EC 2.7.8.5
   CDP-1,2-dioctadec-11-enoylglycerol + Glycerol 3-phosphate => CMP + H+ + Phosphatidylglycerophosphate (dioctadec-11-enoyl, n-C18:1)  (cytosol)
   Genes: BS3610_RS10065

71. Phosphatidylserine syntase (n-C18:1), EC 2.7.8.8
   CDP-1,2-dioctadec-11-enoylglycerol + L-serine => CMP + H+ + phosphatidylserine (dioctadec-11-enoyl, n-C18:1)  (cytosol)
   Genes: BS3610_RS02110

72. Phosphatidylserine decarboxylase (n-C18:1), EC 4.1.1.65
   H+ + phosphatidylserine (dioctadec-11-enoyl, n-C18:1) => CO2 + phosphatidylethanolamine (dioctadec-11-enoyl, n-C18:1)  (cytosol)
   Genes: BS3610_RS02120

73. Lysophospholipase L1 (2-acylglycerophosphotidate, n-C18:1), EC 3.1.1.5
   1-octadec-11-enoyl-sn-glycerol 3-phosphate + H2O => Glycerol 3-phosphate + H+ + octadecenoate (n-C18:1)  (cytosol)
   Genes: BS3610_RS17265

74. anteisopentadecanoyl-glycerol-3-phosphate O-acyltransferase, EC 2.3.1.15
   fa4coa,Anteiso-C15:0 CoA Anteisopentadecanoyl-CoA + Glycerol 3-phosphate + H+ => 1-anteisopentadecanoyl-sn-glycerol 3-phosphate (12-methyl-tetradecanoyl, anteiso-C15) + CoA  (cytosol)
   Genes: BS3610_RS10700 and BS3610_RS09545

75. anteisopentadecanoyl-1-acylglycerol-3-phosphate O-acyltransferase, EC 2.3.1.51
   1-anteisopentadecanoyl-sn-glycerol 3-phosphate (12-methyl-tetradecanoyl, anteiso-C15) + fa4coa,Anteiso-C15:0 CoA Anteisopentadecanoyl-CoA => CoA + H+ + 1,2-dianteisopentadecanoyl-sn-glycerol 3-phosphate (12-methyl-tetradecanoyl, anteiso-C15)  (cytosol)
   Genes: BS3610_RS06125

76. anteisopentadecanoyl-phosphatidate cytidylyltransferase, EC 2.7.7.41
   CTP + H+ + 1,2-dianteisopentadecanoyl-sn-glycerol 3-phosphate (12-methyl-tetradecanoyl, anteiso-C15) => CDP-1,2-dianteisopentadecanoylglycerol (12-methyl-tetradecanoyl, anteiso-C15) + Diphosphate  (cytosol)
   Genes: BS3610_RS09885

77. anteisopentadecanoyl-CDPdiacylglycerolsn-glycerol-3-phosphate 3-phosphatidyltransferase, EC 2.7.8.5
   CDP-1,2-dianteisopentadecanoylglycerol (12-methyl-tetradecanoyl, anteiso-C15) + Glycerol 3-phosphate => CMP + H+ + Phosphatidylglycerophosphate (12-methyl-tetradecanoyl, anteiso-C15)  (cytosol)
   Genes: BS3610_RS10065

78. anteisopentadecanoyl-CDPdiacylglycerol-serine O-phosphatidyltransferase, EC 2.7.8.8
   CDP-1,2-dianteisopentadecanoylglycerol (12-methyl-tetradecanoyl, anteiso-C15) + L-serine => CMP + H+ + Phosphatidylserine (12-methyl-tetradecanoyl, anteiso-C15)  (cytosol)
   Genes: BS3610_RS02110

79. anteisopentadecanoyl-phosphatidylserine decarboxylase, EC 4.1.1.65
   H+ + Phosphatidylserine (12-methyl-tetradecanoyl, anteiso-C15) => CO2 + Phosphatidylethanolamine (12-methyl-tetradecanoyl, anteiso-C15)  (cytosol)
   Genes: BS3610_RS02120

80. anteisoheptadecanoyl-glycerol-3-phosphate O-acyltransferase, EC 2.3.1.15
   fa12coa,Anteiso-C17:0 CoA Anteisoheptadecanoyl-CoA + Glycerol 3-phosphate => 1-anteisoheptadecanoyl-sn-glycerol 3-phosphate (14-methyl-hexadecanoyl, anteiso-C17) + CoA  (cytosol)
   Genes: BS3610_RS09545 and BS3610_RS10700

81. anteisoheptadecanoyl-1-acylglycerol-3-phosphate O-acyltransferase, EC 2.3.1.51
   1-anteisoheptadecanoyl-sn-glycerol 3-phosphate (14-methyl-hexadecanoyl, anteiso-C17) + fa12coa,Anteiso-C17:0 CoA Anteisoheptadecanoyl-CoA => CoA + 1,2-dianteisoheptadecanoyl-sn-glycerol 3-phosphate (14-methyl-hexadecanoyl, anteiso-C17)  (cytosol)
   Genes: BS3610_RS06125

82. anteisoheptadecanoyl-phosphatidate cytidylyltransferase, EC 2.7.7.41
   CTP + H+ + 1,2-dianteisoheptadecanoyl-sn-glycerol 3-phosphate (14-methyl-hexadecanoyl, anteiso-C17) => CDP-1,2-dianteisoheptadecanoylglycerol (14-methyl-hexadecanoyl, anteiso-C17) + Diphosphate  (cytosol)
   Genes: BS3610_RS09885

83. anteisoheptadecanoyl-CDPdiacylglycerolsn-glycerol-3-phosphate 3-phosphatidyltransferase, EC 2.7.8.5
   CDP-1,2-dianteisoheptadecanoylglycerol (14-methyl-hexadecanoyl, anteiso-C17) + Glycerol 3-phosphate => CMP + H+ + Phosphatidylglycerophosphate (14-methyl-hexadecanoyl, anteiso-C17)  (cytosol)
   Genes: BS3610_RS10065

84. anteisoheptadecanoyl-Phosphatidylglycerophosphate phosphohydrolase, EC 3.1.3.27
   H2O + Phosphatidylglycerophosphate (14-methyl-hexadecanoyl, anteiso-C17) => Phosphatidylglycerol (14-methyl-hexadecanoyl, anteiso-C17) + phosphate  (cytosol)

85. anteisoheptadecanoyl-CDPdiacylglycerol-serine O-phosphatidyltransferase, EC 2.7.8.8
   CDP-1,2-dianteisoheptadecanoylglycerol (14-methyl-hexadecanoyl, anteiso-C17) + L-serine => CMP + H+ + Phosphatidylserine (14-methyl-hexadecanoyl, anteiso-C17)  (cytosol)
   Genes: BS3610_RS02110

86. anteisoheptadecanoyl-phosphatidylserine decarboxylase, EC 4.1.1.65
   H+ + Phosphatidylserine (14-methyl-hexadecanoyl, anteiso-C17) => CO2 + Phosphatidylethanolamine (14-methyl-hexadecanoyl, anteiso-C17)  (cytosol)
   Genes: BS3610_RS02120

87. anteisoheptadecanoyl-phosphatidic acid phosphatase, EC 3.1.3.4
   H2O + 1,2-dianteisoheptadecanoyl-sn-glycerol 3-phosphate (14-methyl-hexadecanoyl, anteiso-C17) => 1,2-Dianteisoheptadecanoyl-sn-glycerol + phosphate  (cytosol)

88. anteisoheptadecanoyl-UDP-glucosyltransferase (monoglucosyl)
   1,2-Dianteisoheptadecanoyl-sn-glycerol + UDPglucose <=> H+ + Monoglucosyl-1,2 dianteisoheptadecanoylglycerol + UDP  (cytosol)
   Genes: BS3610_RS12780 or BS3610_RS08205

89. anteisoheptadecanoyl-UDP-glucosyltransferase (diglucosyl)
   Monoglucosyl-1,2 dianteisoheptadecanoylglycerol + UDPglucose <=> Diglucosyl-1,2 dianteisoheptadecanoylglycerol + H+ + UDP  (cytosol)
   Genes: BS3610_RS08205 or BS3610_RS12780

90. anteisoheptadecanoyl-Diacylglycerol kinase, EC 2.7.1.107
   1,2-Dianteisoheptadecanoyl-sn-glycerol + ATP => ADP + H+ + 1,2-dianteisoheptadecanoyl-sn-glycerol 3-phosphate (14-methyl-hexadecanoyl, anteiso-C17)  (cytosol)
   Genes: BS3610_RS14555

Subsystem: Glycerophospholipid metabolism